iAC560 (opencobra/m_model_collection): Transport, Vacuolar
Organism: Leishmania major strain Friedlin
5 reactions and 5 genes.
The model file names no subsystems; reactions are grouped by the subsystem or pathway that their identifiers have in BiGG, VMH, KEGG or MetaCyc, so a group may be only a fragment of its pathway.

- H [extracellular_space] + L Asparagine [extracellular_space] ⇌ L Asparagine [cytosol] + H [cytosol]. L-asparagine transport in/out via proton symport, encoded by LmjF14.0320 [LmjF14_DOT_0320] or LmjF22.0230 [LmjF22_DOT_0230] or LmjF11.0520 [LmjF11_DOT_0520] or LmjF27.0670 [LmjF27_DOT_0670].
- L Histidine [extracellular_space] + H [extracellular_space] ⇌ H [cytosol] + L Histidine [cytosol]. L-histidine transport in via proton symport, encoded by LmjF14.0320 [LmjF14_DOT_0320] or LmjF22.0230 [LmjF22_DOT_0230] or LmjF11.0520 [LmjF11_DOT_0520] or LmjF27.0670 [LmjF27_DOT_0670].
- L Isoleucine [extracellular_space] + H [extracellular_space] ⇌ H [cytosol] + L Isoleucine [cytosol]. L-isoeucine transport in/out via proton symport, encoded by LmjF35.4410 [LmjF35_DOT_4410].
- H [extracellular_space] + L Leucine [extracellular_space] ⇌ L Leucine [cytosol] + H [cytosol]. L-leucine transport in/out via proton symport, encoded by LmjF35.4410 [LmjF35_DOT_4410].
- L Lysine [extracellular_space] + H [extracellular_space] ⇌ L Lysine [cytosol] + H [cytosol]. L-lysine transport in/out via proton symport, encoded by LmjF14.0320 [LmjF14_DOT_0320] or LmjF22.0230 [LmjF22_DOT_0230] or LmjF11.0520 [LmjF11_DOT_0520] or LmjF27.0670 [LmjF27_DOT_0670].